CMP-legionaminate biosynthesis I in an organism or community that the file does not name
Subsystem of Caccovivens_sp930990975_corn_gapFilled_adapted (ParkinsonLab/Chicken_microbiome), a genome-scale metabolic model of an organism or community that the file does not name. It holds 3 reactions and 2 genes.
The model file names no subsystems; reactions are grouped by the subsystem or pathway that their identifiers have in BiGG, VMH, KEGG or MetaCyc, so a group may be only a fragment of its pathway.

1. L-glutamine:D-fructose-6-phosphate isomerase (deaminating), EC 2.6.1.16, 5.3.1.19
   L-Glutamine + D-fructose-6-phosphate <=> L-Glutamate + D-Glucosamine phosphate  (cytosol)
   Genes: k141_65_109106_110959
   KEGG R00768; MetaNetX MNXR106675

2. L-glutamine:D-fructose-6-phosphate isomerase (deaminating), EC 2.6.1.16, 5.3.1.19
   L-Glutamine + 6-O-phosphonato-beta-D-fructofuranose <=> L-Glutamate + D-Glucosamine phosphate  (cytosol)
   Genes: k141_65_109106_110959

3. D-Glucosamine 1-phosphate 1,6-phosphomutase, EC 5.4.2.10
   D-Glucosamine1-phosphate <=> D-Glucosamine phosphate  (cytosol)
   Genes: k141_65_108061_106772
   KEGG R02060; MetaNetX MNXR102526

Genes: k141_65_109106_110959, k141_65_108061_106772